The Consensus Genome-Scale Metabolic Model of Yeast (hongzhonglu/digital_cell_course): Glycerophospholipid metabolism
Organism: Saccharomyces cerevisiae S288C
100 reactions and 14 genes.

1. choline kinase (r_0273), EC 2.7.1.32
   ATP + choline → ADP + choline phosphate + H+  (cytoplasm)
   Genes: CKI1 [YLR133W]
   Evidence: PMID 10329685

2. ethanolamine kinase (r_0368), EC 2.7.1.32, 2.7.1.82
   ATP + ethanolamine → ADP + H+ + O-phosphoethanolamine  (cytoplasm)
   Genes: EKI1 [YDR147W] or CKI1 [YLR133W]
   Evidence: PMID 9506987

3. phosphoethanolamine cytidyltransferase (r_0885), EC 2.7.7.14
   CTP + H+ + O-phosphoethanolamine → CDP-ethanolamine + diphosphate  (cytoplasm)
   Genes: ECT1 [YGR007W]

4. acyl dhap reductase (16:0), ER membrane (r_2324), EC 1.1.1.101
   H+ + NADPH + acylglycerone phosphate (16:0) → NADP(+) + 1-acyl-sn-glycerol 3-phosphate (16:0)  (endoplasmic reticulum membrane)
   Genes: AYR1 [YIL124W]
   Evidence: PMID 22345606

5. acyl dhap reductase (16:1), ER membrane (r_2325), EC 1.1.1.101
   H+ + NADPH + acylglycerone phosphate (16:1) → NADP(+) + 1-acyl-sn-glycerol 3-phosphate (16:1)  (endoplasmic reticulum membrane)
   Genes: AYR1 [YIL124W]
   Evidence: PMID 22345606

6. acyl dhap reductase (18:0), ER membrane (r_2326), EC 1.1.1.101
   H+ + NADPH + acylglycerone phosphate (18:0) → NADP(+) + 1-acyl-sn-glycerol 3-phosphate (18:0)  (endoplasmic reticulum membrane)
   Genes: AYR1 [YIL124W]
   Evidence: PMID 22345606

7. acyl dhap reductase (18:1), ER membrane (r_2327), EC 1.1.1.101
   H+ + NADPH + acylglycerone phosphate (18:1) → NADP(+) + 1-acyl-sn-glycerol 3-phosphate (18:1)  (endoplasmic reticulum membrane)
   Genes: AYR1 [YIL124W]
   Evidence: PMID 22345606

8. acyl dhap reductase (16:0), lipid particle (r_2328), EC 1.1.1.101
   H+ + acylglycerone phosphate (16:0) + NADPH → 1-acyl-sn-glycerol 3-phosphate (16:0) + NADP(+)  (lipid particle)
   Genes: AYR1 [YIL124W]
   Evidence: PMID 22345606

9. acyl dhap reductase (16:1), lipid particle (r_2329), EC 1.1.1.101
   H+ + acylglycerone phosphate (16:1) + NADPH → 1-acyl-sn-glycerol 3-phosphate (16:1) + NADP(+)  (lipid particle)
   Genes: AYR1 [YIL124W]
   Evidence: PMID 22345606

10. acyl dhap reductase (18:0), lipid particle (r_2330), EC 1.1.1.101
   H+ + acylglycerone phosphate (18:0) + NADPH → 1-acyl-sn-glycerol 3-phosphate (18:0) + NADP(+)  (lipid particle)
   Genes: AYR1 [YIL124W]
   Evidence: PMID 22345606

11. acyl dhap reductase (18:1), lipid particle (r_2331), EC 1.1.1.101
   H+ + acylglycerone phosphate (18:1) + NADPH → 1-acyl-sn-glycerol 3-phosphate (18:1) + NADP(+)  (lipid particle)
   Genes: AYR1 [YIL124W]
   Evidence: PMID 22345606

12. CDP-diacylglycerol synthase (1-16:0, 2-16:1), ER membrane (r_2432), EC 2.7.7.41
   H+ + phosphatidate (1-16:0, 2-16:1) + CTP ⇌ diphosphate + CDP-diacylglycerol (1-16:0, 2-16:1)  (endoplasmic reticulum membrane)
   Genes: CDS1 [YBR029C]
   Evidence: PMID 22345606

13. PS synthase (1-16:0, 2-16:1), ER membrane (r_2446), EC 2.7.8.8
   CDP-diacylglycerol (1-16:0, 2-16:1) + L-serine → 2 H+ + CMP + phosphatidyl-L-serine (1-16:0, 2-16:1)  (endoplasmic reticulum membrane)
   Genes: CHO1 [YER026C]
   Evidence: PMID 22345606
   Note: model.S(1281,1138) curated (PR #222)

14. CDP-diacylglycerol synthase (1-16:1, 2-16:1), ER membrane (r_2433), EC 2.7.7.41
   H+ + phosphatidate (1-16:1, 2-16:1) + CTP ⇌ diphosphate + CDP-diacylglycerol (1-16:1, 2-16:1)  (endoplasmic reticulum membrane)
   Genes: CDS1 [YBR029C]
   Evidence: PMID 22345606

15. PS synthase (1-16:1, 2-16:1), ER membrane (r_2447), EC 2.7.8.8
   CDP-diacylglycerol (1-16:1, 2-16:1) + L-serine → 2 H+ + CMP + phosphatidyl-L-serine (1-16:1, 2-16:1)  (endoplasmic reticulum membrane)
   Genes: CHO1 [YER026C]
   Evidence: PMID 22345606
   Note: model.S(1281,1139) curated (PR #222)

16. CDP-diacylglycerol synthase (1-18:0, 2-16:1), ER membrane (r_2434), EC 2.7.7.41
   H+ + phosphatidate (1-18:0, 2-16:1) + CTP ⇌ diphosphate + CDP-diacylglycerol (1-18:0, 2-16:1)  (endoplasmic reticulum membrane)
   Genes: CDS1 [YBR029C]
   Evidence: PMID 22345606

17. PS synthase (1-18:0, 2-16:1), ER membrane (r_2448), EC 2.7.8.8
   CDP-diacylglycerol (1-18:0, 2-16:1) + L-serine → 2 H+ + CMP + phosphatidyl-L-serine (1-18:0, 2-16:1)  (endoplasmic reticulum membrane)
   Genes: CHO1 [YER026C]
   Evidence: PMID 22345606
   Note: model.S(1281,1140) curated (PR #222)

18. CDP-diacylglycerol synthase (1-18:1, 2-16:1), ER membrane (r_2435), EC 2.7.7.41
   H+ + phosphatidate (1-18:1, 2-16:1) + CTP ⇌ diphosphate + CDP-diacylglycerol (1-18:1, 2-16:1)  (endoplasmic reticulum membrane)
   Genes: CDS1 [YBR029C]
   Evidence: PMID 22345606

19. CDP-diacylglycerol synthase (1-16:0, 2-18:1), ER membrane (r_2436), EC 2.7.7.41
   H+ + phosphatidate (1-16:0, 2-18:1) + CTP ⇌ diphosphate + CDP-diacylglycerol (1-16:0, 2-18:1)  (endoplasmic reticulum membrane)
   Genes: CDS1 [YBR029C]
   Evidence: PMID 22345606

20. PS synthase (1-16:0, 2-18:1), ER membrane (r_2450), EC 2.7.8.8
   CDP-diacylglycerol (1-16:0, 2-18:1) + L-serine → 2 H+ + CMP + phosphatidyl-L-serine (1-16:0, 2-18:1)  (endoplasmic reticulum membrane)
   Genes: CHO1 [YER026C]
   Evidence: PMID 22345606
   Note: model.S(1281,1142) curated (PR #222)

21. CDP-diacylglycerol synthase (1-16:1, 2-18:1), ER membrane (r_2437), EC 2.7.7.41
   H+ + phosphatidate (1-16:1, 2-18:1) + CTP ⇌ diphosphate + CDP-diacylglycerol (1-16:1, 2-18:1)  (endoplasmic reticulum membrane)
   Genes: CDS1 [YBR029C]
   Evidence: PMID 22345606

22. CDP-diacylglycerol synthase (1-18:0, 2-18:1), ER membrane (r_2438), EC 2.7.7.41
   H+ + phosphatidate (1-18:0, 2-18:1) + CTP ⇌ diphosphate + CDP-diacylglycerol (1-18:0, 2-18:1)  (endoplasmic reticulum membrane)
   Genes: CDS1 [YBR029C]
   Evidence: PMID 22345606

23. PS synthase (1-18:0, 2-18:1), ER membrane (r_2452), EC 2.7.8.8
   CDP-diacylglycerol (1-18:0, 2-18:1) + L-serine → 2 H+ + CMP + phosphatidyl-L-serine (1-18:0, 2-18:1)  (endoplasmic reticulum membrane)
   Genes: CHO1 [YER026C]
   Evidence: PMID 22345606
   Note: model.S(1281,1144) curated (PR #222)

24. CDP-diacylglycerol synthase (1-18:1, 2-18:1), ER membrane (r_2439), EC 2.7.7.41
   H+ + phosphatidate (1-18:1, 2-18:1) + CTP ⇌ diphosphate + CDP-diacylglycerol (1-18:1, 2-18:1)  (endoplasmic reticulum membrane)
   Genes: CDS1 [YBR029C]
   Evidence: PMID 22345606

25. CDP-diacylglycerol synthase (1-16:0, 2-16:1), mitochondrial membrane (r_2440), EC 2.7.7.41
   phosphatidate (1-16:0, 2-16:1) + CTP + H+ ⇌ diphosphate + CDP-diacylglycerol (1-16:0, 2-16:1)  (mitochondrial membrane)
   Genes: CDS1 [YBR029C]
   Evidence: PMID 22345606

26. CDP-diacylglycerol synthase (1-16:1, 2-16:1), mitochondrial membrane (r_2441), EC 2.7.7.41
   CTP + H+ + phosphatidate (1-16:1, 2-16:1) ⇌ diphosphate + CDP-diacylglycerol (1-16:1, 2-16:1)  (mitochondrial membrane)
   Genes: CDS1 [YBR029C]
   Evidence: PMID 22345606

27. CDP-diacylglycerol synthase (1-18:0, 2-16:1), mitochondrial membrane (r_2442), EC 2.7.7.41
   CTP + H+ + phosphatidate (1-18:0, 2-16:1) ⇌ diphosphate + CDP-diacylglycerol (1-18:0, 2-16:1)  (mitochondrial membrane)
   Genes: CDS1 [YBR029C]
   Evidence: PMID 22345606

28. CDP-diacylglycerol synthase (1-18:1, 2-16:1), mitochondrial membrane (r_2443), EC 2.7.7.41
   CTP + H+ + phosphatidate (1-18:1, 2-16:1) ⇌ diphosphate + CDP-diacylglycerol (1-18:1, 2-16:1)  (mitochondrial membrane)
   Genes: CDS1 [YBR029C]
   Evidence: PMID 22345606

29. CDP-diacylglycerol synthase (1-16:0, 2-18:1), mitochondrial membrane (r_2444), EC 2.7.7.41
   CTP + H+ + phosphatidate (1-16:0, 2-18:1) ⇌ diphosphate + CDP-diacylglycerol (1-16:0, 2-18:1)  (mitochondrial membrane)
   Genes: CDS1 [YBR029C]
   Evidence: PMID 22345606

30. CDP-diacylglycerol synthase (1-16:1, 2-18:1), mitochondrial membrane (r_2445), EC 2.7.7.41
   CTP + H+ + phosphatidate (1-16:1, 2-18:1) ⇌ diphosphate + CDP-diacylglycerol (1-16:1, 2-18:1)  (mitochondrial membrane)
   Genes: CDS1 [YBR029C]
   Evidence: PMID 22345606

31. PS decarboxylase (1-16:0, 2-16:1), mitochondrial membrane (r_2464), EC 4.1.1.65
   phosphatidyl-L-serine (1-16:0, 2-16:1) → carbon dioxide + phosphatidylethanolamine (1-16:0, 2-16:1)  (mitochondrial membrane)
   Genes: PSD1 [YNL169C]
   Evidence: PMID 22345606
   Note: model.S(1588,1156) curated (PR #222)

32. PS decarboxylase (1-16:1, 2-16:1), mitochondrial membrane (r_2465), EC 4.1.1.65
   phosphatidyl-L-serine (1-16:1, 2-16:1) → carbon dioxide + phosphatidylethanolamine (1-16:1, 2-16:1)  (mitochondrial membrane)
   Genes: PSD1 [YNL169C]
   Evidence: PMID 22345606
   Note: model.S(1588,1157) curated (PR #222)

33. PS decarboxylase (1-18:0, 2-16:1), mitochondrial membrane (r_2466), EC 4.1.1.65
   phosphatidyl-L-serine (1-18:0, 2-16:1) → carbon dioxide + phosphatidylethanolamine (1-18:0, 2-16:1)  (mitochondrial membrane)
   Genes: PSD1 [YNL169C]
   Evidence: PMID 22345606
   Note: model.S(1588,1158) curated (PR #222)

34. PS decarboxylase (1-18:1, 2-16:1), mitochondrial membrane (r_2467), EC 4.1.1.65
   phosphatidyl-L-serine (1-18:1, 2-16:1) → carbon dioxide + phosphatidylethanolamine (1-18:1, 2-16:1)  (mitochondrial membrane)
   Genes: PSD1 [YNL169C]
   Evidence: PMID 22345606
   Note: model.S(1588,1159) curated (PR #222)

35. PS decarboxylase (1-16:0, 2-18:1), mitochondrial membrane (r_2468), EC 4.1.1.65
   phosphatidyl-L-serine (1-16:0, 2-18:1) → carbon dioxide + phosphatidylethanolamine (1-16:0, 2-18:1)  (mitochondrial membrane)
   Genes: PSD1 [YNL169C]
   Evidence: PMID 22345606
   Note: model.S(1588,1160) curated (PR #222)

36. PS decarboxylase (1-16:1, 2-18:1), mitochondrial membrane (r_2469), EC 4.1.1.65
   phosphatidyl-L-serine (1-16:1, 2-18:1) → carbon dioxide + phosphatidylethanolamine (1-16:1, 2-18:1)  (mitochondrial membrane)
   Genes: PSD1 [YNL169C]
   Evidence: PMID 22345606
   Note: model.S(1588,1161) curated (PR #222)

37. PS decarboxylase (1-18:0, 2-18:1), mitochondrial membrane (r_2470), EC 4.1.1.65
   phosphatidyl-L-serine (1-18:0, 2-18:1) → carbon dioxide + phosphatidylethanolamine (1-18:0, 2-18:1)  (mitochondrial membrane)
   Genes: PSD1 [YNL169C]
   Evidence: PMID 22345606
   Note: model.S(1588,1162) curated (PR #222)

38. PS decarboxylase (1-18:1, 2-18:1), mitochondrial membrane (r_2471), EC 4.1.1.65
   phosphatidyl-L-serine (1-18:1, 2-18:1) → carbon dioxide + phosphatidylethanolamine (1-18:1, 2-18:1)  (mitochondrial membrane)
   Genes: PSD1 [YNL169C]
   Evidence: PMID 22345606
   Note: model.S(1588,1163) curated (PR #222)

39. ethanolaminephosphotransferase (1-16:0, 2-16:1), ER membrane (r_2520), EC 2.7.8.1, 2.7.8.2
   diglyceride (1-16:0, 2-16:1) + CDP-ethanolamine → H+ + CMP + phosphatidylethanolamine (1-16:0, 2-16:1)  (endoplasmic reticulum membrane)
   Genes: EPT1 [YHR123W]
   Evidence: PMID 22345606

40. PE methyltransferase (1-16:0, 2-16:1), ER membrane (r_2488), EC 2.1.1.17, 2.1.1.71
   phosphatidylethanolamine (1-16:0, 2-16:1) + S-adenosyl-L-methionine → H+ + S-adenosyl-L-homocysteine + phosphatidyl-N-methylethanolamine (1-16:0, 2-16:1)  (endoplasmic reticulum membrane)
   Genes: CHO2 [YGR157W] or OPI3 [YJR073C]
   Evidence: PMID 22345606

41. phosphatidyl-N-methylethanolamine methyltransferase (1-16:0, 2-16:1), ER membrane (r_2496), EC 2.1.1.17, 2.1.1.71
   S-adenosyl-L-methionine + phosphatidyl-N-methylethanolamine (1-16:0, 2-16:1) → H+ + S-adenosyl-L-homocysteine + phosphatidyl-N,N-dimethylethanolamine (1-16:0, 2-16:1)  (endoplasmic reticulum membrane)
   Genes: OPI3 [YJR073C]
   Evidence: PMID 22345606

42. phosphatidyl-N,N-dimethylethanolamine methyltransferase (1-16:0, 2-16:1), ER membrane (r_2504), EC 2.1.1.17, 2.1.1.71
   S-adenosyl-L-methionine + phosphatidyl-N,N-dimethylethanolamine (1-16:0, 2-16:1) → H+ + S-adenosyl-L-homocysteine + phosphatidylcholine (1-16:0, 2-16:1)  (endoplasmic reticulum membrane)
   Genes: OPI3 [YJR073C]
   Evidence: PMID 22345606

43. ethanolaminephosphotransferase (1-16:1, 2-16:1), ER membrane (r_2521), EC 2.7.8.1, 2.7.8.2
   diglyceride (1-16:1, 2-16:1) + CDP-ethanolamine → H+ + CMP + phosphatidylethanolamine (1-16:1, 2-16:1)  (endoplasmic reticulum membrane)
   Genes: EPT1 [YHR123W]
   Evidence: PMID 22345606

44. PE methyltransferase (1-16:1, 2-16:1), ER membrane (r_2489), EC 2.1.1.17, 2.1.1.71
   S-adenosyl-L-methionine + phosphatidylethanolamine (1-16:1, 2-16:1) → H+ + S-adenosyl-L-homocysteine + phosphatidyl-N-methylethanolamine (1-16:1, 2-16:1)  (endoplasmic reticulum membrane)
   Genes: CHO2 [YGR157W] or OPI3 [YJR073C]
   Evidence: PMID 22345606

45. ethanolaminephosphotransferase (1-18:0, 2-16:1), ER membrane (r_2522), EC 2.7.8.1, 2.7.8.2
   diglyceride (1-18:0, 2-16:1) + CDP-ethanolamine → H+ + CMP + phosphatidylethanolamine (1-18:0, 2-16:1)  (endoplasmic reticulum membrane)
   Genes: EPT1 [YHR123W]
   Evidence: PMID 22345606

46. PE methyltransferase (1-18:0, 2-16:1), ER membrane (r_2490), EC 2.1.1.17, 2.1.1.71
   S-adenosyl-L-methionine + phosphatidylethanolamine (1-18:0, 2-16:1) → H+ + S-adenosyl-L-homocysteine + phosphatidyl-N-methylethanolamine (1-18:0, 2-16:1)  (endoplasmic reticulum membrane)
   Genes: CHO2 [YGR157W] or OPI3 [YJR073C]
   Evidence: PMID 22345606

47. ethanolaminephosphotransferase (1-18:1, 2-16:1), ER membrane (r_2523), EC 2.7.8.1, 2.7.8.2
   diglyceride (1-18:1, 2-16:1) + CDP-ethanolamine → H+ + CMP + phosphatidylethanolamine (1-18:1, 2-16:1)  (endoplasmic reticulum membrane)
   Genes: EPT1 [YHR123W]
   Evidence: PMID 22345606

48. PE methyltransferase (1-18:1, 2-16:1), ER membrane (r_2491), EC 2.1.1.17, 2.1.1.71
   S-adenosyl-L-methionine + phosphatidylethanolamine (1-18:1, 2-16:1) → H+ + S-adenosyl-L-homocysteine + phosphatidyl-N-methylethanolamine (1-18:1, 2-16:1)  (endoplasmic reticulum membrane)
   Genes: CHO2 [YGR157W] or OPI3 [YJR073C]
   Evidence: PMID 22345606

49. ethanolaminephosphotransferase (1-16:0, 2-18:1), ER membrane (r_2524), EC 2.7.8.1, 2.7.8.2
   diglyceride (1-16:0, 2-18:1) + CDP-ethanolamine → H+ + CMP + phosphatidylethanolamine (1-16:0, 2-18:1)  (endoplasmic reticulum membrane)
   Genes: EPT1 [YHR123W]
   Evidence: PMID 22345606

50. PE methyltransferase (1-16:0, 2-18:1), ER membrane (r_2492), EC 2.1.1.17, 2.1.1.71
   S-adenosyl-L-methionine + phosphatidylethanolamine (1-16:0, 2-18:1) → H+ + S-adenosyl-L-homocysteine + phosphatidyl-N-methylethanolamine (1-16:0, 2-18:1)  (endoplasmic reticulum membrane)
   Genes: CHO2 [YGR157W] or OPI3 [YJR073C]
   Evidence: PMID 22345606

51. phosphatidyl-N-methylethanolamine methyltransferase (1-16:0, 2-18:1), ER membrane (r_2500), EC 2.1.1.17, 2.1.1.71
   S-adenosyl-L-methionine + phosphatidyl-N-methylethanolamine (1-16:0, 2-18:1) → H+ + S-adenosyl-L-homocysteine + phosphatidyl-N,N-dimethylethanolamine (1-16:0, 2-18:1)  (endoplasmic reticulum membrane)
   Genes: OPI3 [YJR073C]
   Evidence: PMID 22345606

52. phosphatidyl-N,N-dimethylethanolamine methyltransferase (1-16:0, 2-18:1), ER membrane (r_2508), EC 2.1.1.17, 2.1.1.71
   S-adenosyl-L-methionine + phosphatidyl-N,N-dimethylethanolamine (1-16:0, 2-18:1) → H+ + S-adenosyl-L-homocysteine + phosphatidylcholine (1-16:0, 2-18:1)  (endoplasmic reticulum membrane)
   Genes: OPI3 [YJR073C]
   Evidence: PMID 22345606

53. ethanolaminephosphotransferase (1-16:1, 2-18:1), ER membrane (r_2525), EC 2.7.8.1, 2.7.8.2
   diglyceride (1-16:1, 2-18:1) + CDP-ethanolamine → H+ + CMP + phosphatidylethanolamine (1-16:1, 2-18:1)  (endoplasmic reticulum membrane)
   Genes: EPT1 [YHR123W]
   Evidence: PMID 22345606

54. PE methyltransferase (1-16:1, 2-18:1), ER membrane (r_2493), EC 2.1.1.17, 2.1.1.71
   S-adenosyl-L-methionine + phosphatidylethanolamine (1-16:1, 2-18:1) → H+ + S-adenosyl-L-homocysteine + phosphatidyl-N-methylethanolamine (1-16:1, 2-18:1)  (endoplasmic reticulum membrane)
   Genes: CHO2 [YGR157W] or OPI3 [YJR073C]
   Evidence: PMID 22345606

55. ethanolaminephosphotransferase (1-18:0, 2-18:1), ER membrane (r_2526), EC 2.7.8.1, 2.7.8.2
   diglyceride (1-18:0, 2-18:1) + CDP-ethanolamine → H+ + CMP + phosphatidylethanolamine (1-18:0, 2-18:1)  (endoplasmic reticulum membrane)
   Genes: EPT1 [YHR123W]
   Evidence: PMID 22345606

56. PE methyltransferase (1-18:0, 2-18:1), ER membrane (r_2494), EC 2.1.1.17, 2.1.1.71
   S-adenosyl-L-methionine + phosphatidylethanolamine (1-18:0, 2-18:1) → H+ + S-adenosyl-L-homocysteine + phosphatidyl-N-methylethanolamine (1-18:0, 2-18:1)  (endoplasmic reticulum membrane)
   Genes: CHO2 [YGR157W] or OPI3 [YJR073C]
   Evidence: PMID 22345606

57. phosphatidyl-N-methylethanolamine methyltransferase (1-18:0, 2-18:1), ER membrane (r_2502), EC 2.1.1.17, 2.1.1.71
   S-adenosyl-L-methionine + phosphatidyl-N-methylethanolamine (1-18:0, 2-18:1) → H+ + S-adenosyl-L-homocysteine + phosphatidyl-N,N-dimethylethanolamine (1-18:0, 2-18:1)  (endoplasmic reticulum membrane)
   Genes: OPI3 [YJR073C]
   Evidence: PMID 22345606

58. phosphatidyl-N,N-dimethylethanolamine methyltransferase (1-18:0, 2-18:1), ER membrane (r_2510), EC 2.1.1.17, 2.1.1.71
   S-adenosyl-L-methionine + phosphatidyl-N,N-dimethylethanolamine (1-18:0, 2-18:1) → H+ + S-adenosyl-L-homocysteine + phosphatidylcholine (1-18:0, 2-18:1)  (endoplasmic reticulum membrane)
   Genes: OPI3 [YJR073C]
   Evidence: PMID 22345606

59. ethanolaminephosphotransferase (1-18:1, 2-18:1), ER membrane (r_2527), EC 2.7.8.1, 2.7.8.2
   diglyceride (1-18:1, 2-18:1) + CDP-ethanolamine → H+ + CMP + phosphatidylethanolamine (1-18:1, 2-18:1)  (endoplasmic reticulum membrane)
   Genes: EPT1 [YHR123W]
   Evidence: PMID 22345606

60. PE methyltransferase (1-18:1, 2-18:1), ER membrane (r_2495), EC 2.1.1.17, 2.1.1.71
   S-adenosyl-L-methionine + phosphatidylethanolamine (1-18:1, 2-18:1) → H+ + S-adenosyl-L-homocysteine + phosphatidyl-N-methylethanolamine (1-18:1, 2-18:1)  (endoplasmic reticulum membrane)
   Genes: CHO2 [YGR157W] or OPI3 [YJR073C]
   Evidence: PMID 22345606

61. cholinephosphotransferase (1-16:0, 2-16:1), ER membrane (r_2528), EC 2.7.8.1, 2.7.8.2
   diglyceride (1-16:0, 2-16:1) + CDP-choline → H+ + CMP + phosphatidylcholine (1-16:0, 2-16:1)  (endoplasmic reticulum membrane)
   Genes: EPT1 [YHR123W] or CPT1 [YNL130C]
   Evidence: PMID 22345606

62. cholinephosphotransferase (1-16:1, 2-16:1), ER membrane (r_2529), EC 2.7.8.1, 2.7.8.2
   diglyceride (1-16:1, 2-16:1) + CDP-choline → H+ + CMP + phosphatidylcholine (1-16:1, 2-16:1)  (endoplasmic reticulum membrane)
   Genes: EPT1 [YHR123W] or CPT1 [YNL130C]
   Evidence: PMID 22345606

63. cholinephosphotransferase (1-18:0, 2-16:1), ER membrane (r_2530), EC 2.7.8.1, 2.7.8.2
   diglyceride (1-18:0, 2-16:1) + CDP-choline → H+ + CMP + phosphatidylcholine (1-18:0, 2-16:1)  (endoplasmic reticulum membrane)
   Genes: EPT1 [YHR123W] or CPT1 [YNL130C]
   Evidence: PMID 22345606

64. cholinephosphotransferase (1-18:1, 2-16:1), ER membrane (r_2531), EC 2.7.8.1, 2.7.8.2
   diglyceride (1-18:1, 2-16:1) + CDP-choline → H+ + CMP + phosphatidylcholine (1-18:1, 2-16:1)  (endoplasmic reticulum membrane)
   Genes: EPT1 [YHR123W] or CPT1 [YNL130C]
   Evidence: PMID 22345606

65. cholinephosphotransferase (1-16:0, 2-18:1), ER membrane (r_2532), EC 2.7.8.1, 2.7.8.2
   diglyceride (1-16:0, 2-18:1) + CDP-choline → H+ + CMP + phosphatidylcholine (1-16:0, 2-18:1)  (endoplasmic reticulum membrane)
   Genes: EPT1 [YHR123W] or CPT1 [YNL130C]
   Evidence: PMID 22345606

66. cholinephosphotransferase (1-16:1, 2-18:1), ER membrane (r_2533), EC 2.7.8.1, 2.7.8.2
   diglyceride (1-16:1, 2-18:1) + CDP-choline → H+ + CMP + phosphatidylcholine (1-16:1, 2-18:1)  (endoplasmic reticulum membrane)
   Genes: EPT1 [YHR123W] or CPT1 [YNL130C]
   Evidence: PMID 22345606

67. cholinephosphotransferase (1-18:0, 2-18:1), ER membrane (r_2534), EC 2.7.8.1, 2.7.8.2
   diglyceride (1-18:0, 2-18:1) + CDP-choline → H+ + CMP + phosphatidylcholine (1-18:0, 2-18:1)  (endoplasmic reticulum membrane)
   Genes: EPT1 [YHR123W] or CPT1 [YNL130C]
   Evidence: PMID 22345606

68. cholinephosphotransferase (1-18:1, 2-18:1), ER membrane (r_2535), EC 2.7.8.1, 2.7.8.2
   diglyceride (1-18:1, 2-18:1) + CDP-choline → H+ + CMP + phosphatidylcholine (1-18:1, 2-18:1)  (endoplasmic reticulum membrane)
   Genes: EPT1 [YHR123W] or CPT1 [YNL130C]
   Evidence: PMID 22345606

69. lysoPC acyltransferase (1-16:0, 2-16:1), mitochondrial membrane (r_2812)
   1-acylglycerophosphocholine (16:0) + palmitoleoyl-CoA(4-) → phosphatidylcholine (1-16:0, 2-16:1) + coenzyme A  (mitochondrial membrane)

70. lysoPC acyltransferase (1-16:0, 2-18:1), mitochondrial membrane (r_2813)
   1-acylglycerophosphocholine (16:0) + oleoyl-CoA → phosphatidylcholine (1-16:0, 2-18:1) + coenzyme A  (mitochondrial membrane)

71. lysoPC acyltransferase (1-16:1, 2-16:1), mitochondrial membrane (r_2814)
   1-acylglycerophosphocholine (16:1) + palmitoleoyl-CoA(4-) → phosphatidylcholine (1-16:1, 2-16:1) + coenzyme A  (mitochondrial membrane)

72. lysoPC acyltransferase (1-16:1, 2-18:1), mitochondrial membrane (r_2815)
   1-acylglycerophosphocholine (16:1) + oleoyl-CoA → phosphatidylcholine (1-16:1, 2-18:1) + coenzyme A  (mitochondrial membrane)

73. lysoPC acyltransferase (1-18:0, 2-16:1), mitochondrial membrane (r_2816)
   1-acylglycerophosphocholine (18:0) + palmitoleoyl-CoA(4-) → phosphatidylcholine (1-18:0, 2-16:1) + coenzyme A  (mitochondrial membrane)

74. lysoPC acyltransferase (1-18:0, 2-18:1), mitochondrial membrane (r_2817)
   1-acylglycerophosphocholine (18:0) + oleoyl-CoA → phosphatidylcholine (1-18:0, 2-18:1) + coenzyme A  (mitochondrial membrane)

75. lysoPC acyltransferase (1-18:1, 2-16:1), mitochondrial membrane (r_2818)
   1-acylglycerophosphocholine (18:1) + palmitoleoyl-CoA(4-) → phosphatidylcholine (1-18:1, 2-16:1) + coenzyme A  (mitochondrial membrane)

76. lysoPC acyltransferase (1-18:1, 2-18:1), mitochondrial membrane (r_2819)
   1-acylglycerophosphocholine (18:1) + oleoyl-CoA → phosphatidylcholine (1-18:1, 2-18:1) + coenzyme A  (mitochondrial membrane)

77. PE phospholipase B (1-16:0, 2-16:1), cell envelope (r_3046), EC 3.1.1.5
   H2O + phosphatidylethanolamine (1-16:0, 2-16:1) → H+ + palmitoleate + 1-acylglycerophosphoethanolamine (16:0)  (cell envelope)
   Genes: PLB2 [YMR006C] or PLB1 [YMR008C]
   Evidence: PMID 22345606

78. LPE phospholipase B (16:0), cell envelope (r_3054), EC 3.1.1.5
   H2O + 1-acylglycerophosphoethanolamine (16:0) → H+ + palmitate + sn-glycero-3-phosphoethanolamine  (cell envelope)
   Genes: PLB2 [YMR006C] or PLB1 [YMR008C]
   Evidence: PMID 22345606

79. PE phospholipase B (1-16:1, 2-16:1), cell envelope (r_3047), EC 3.1.1.5
   H2O + phosphatidylethanolamine (1-16:1, 2-16:1) → H+ + palmitoleate + 1-acylglycerophosphoethanolamine (16:1)  (cell envelope)
   Genes: PLB2 [YMR006C] or PLB1 [YMR008C]
   Evidence: PMID 22345606

80. LPE phospholipase B (16:1), cell envelope (r_3055), EC 3.1.1.5
   H2O + 1-acylglycerophosphoethanolamine (16:1) → H+ + palmitoleate + sn-glycero-3-phosphoethanolamine  (cell envelope)
   Genes: PLB2 [YMR006C] or PLB1 [YMR008C]
   Evidence: PMID 22345606

81. PE phospholipase B (1-18:0, 2-16:1), cell envelope (r_3048), EC 3.1.1.5
   H2O + phosphatidylethanolamine (1-18:0, 2-16:1) → H+ + palmitoleate + 1-acylglycerophosphoethanolamine (18:0)  (cell envelope)
   Genes: PLB2 [YMR006C] or PLB1 [YMR008C]
   Evidence: PMID 22345606

82. LPE phospholipase B (18:0), cell envelope (r_3056), EC 3.1.1.5
   H2O + 1-acylglycerophosphoethanolamine (18:0) → H+ + stearate + sn-glycero-3-phosphoethanolamine  (cell envelope)
   Genes: PLB2 [YMR006C] or PLB1 [YMR008C]
   Evidence: PMID 22345606

83. PE phospholipase B (1-18:1, 2-16:1), cell envelope (r_3049), EC 3.1.1.5
   H2O + phosphatidylethanolamine (1-18:1, 2-16:1) → H+ + palmitoleate + 1-acylglycerophosphoethanolamine (18:1)  (cell envelope)
   Genes: PLB2 [YMR006C] or PLB1 [YMR008C]
   Evidence: PMID 22345606

84. LPE phospholipase B (18:1), cell envelope (r_3057), EC 3.1.1.5
   H2O + 1-acylglycerophosphoethanolamine (18:1) → H+ + oleate + sn-glycero-3-phosphoethanolamine  (cell envelope)
   Genes: PLB2 [YMR006C] or PLB1 [YMR008C]
   Evidence: PMID 22345606

85. PE phospholipase B (1-16:0, 2-18:1), cell envelope (r_3050), EC 3.1.1.5
   H2O + phosphatidylethanolamine (1-16:0, 2-18:1) → H+ + oleate + 1-acylglycerophosphoethanolamine (16:0)  (cell envelope)
   Genes: PLB2 [YMR006C] or PLB1 [YMR008C]
   Evidence: PMID 22345606

86. PE phospholipase B (1-16:1, 2-18:1), cell envelope (r_3051), EC 3.1.1.5
   H2O + phosphatidylethanolamine (1-16:1, 2-18:1) → H+ + oleate + 1-acylglycerophosphoethanolamine (16:1)  (cell envelope)
   Genes: PLB2 [YMR006C] or PLB1 [YMR008C]
   Evidence: PMID 22345606

87. PE phospholipase B (1-18:0, 2-18:1), cell envelope (r_3052), EC 3.1.1.5
   H2O + phosphatidylethanolamine (1-18:0, 2-18:1) → H+ + oleate + 1-acylglycerophosphoethanolamine (18:0)  (cell envelope)
   Genes: PLB2 [YMR006C] or PLB1 [YMR008C]
   Evidence: PMID 22345606

88. PE phospholipase B (1-18:1, 2-18:1), cell envelope (r_3053), EC 3.1.1.5
   H2O + phosphatidylethanolamine (1-18:1, 2-18:1) → H+ + oleate + 1-acylglycerophosphoethanolamine (18:1)  (cell envelope)
   Genes: PLB2 [YMR006C] or PLB1 [YMR008C]
   Evidence: PMID 22345606

89. PS phospholipase B (1-16:0, 2-16:1), cell envelope (r_3058), EC 3.1.1.5
   H2O + phosphatidyl-L-serine (1-16:0, 2-16:1) → H+ + palmitoleate + 1-acylglycerophosphoserine (16:0)  (cell envelope)
   Genes: PLB2 [YMR006C] or PLB3 [YOL011W]
   Evidence: PMID 22345606

90. LPS phospholipase B (16:0), cell envelope (r_3066), EC 3.1.1.5
   H2O + 1-acylglycerophosphoserine (16:0) → H+ + palmitate + sn-glycero-3-phosphoserine  (cell envelope)
   Genes: PLB2 [YMR006C] or PLB3 [YOL011W]
   Evidence: PMID 22345606

91. PS phospholipase B (1-16:1, 2-16:1), cell envelope (r_3059), EC 3.1.1.5
   H2O + phosphatidyl-L-serine (1-16:1, 2-16:1) → H+ + palmitoleate + 1-acylglycerophosphoserine (16:1)  (cell envelope)
   Genes: PLB2 [YMR006C] or PLB3 [YOL011W]
   Evidence: PMID 22345606

92. LPS phospholipase B (16:1), cell envelope (r_3067), EC 3.1.1.5
   H2O + 1-acylglycerophosphoserine (16:1) → H+ + palmitoleate + sn-glycero-3-phosphoserine  (cell envelope)
   Genes: PLB2 [YMR006C] or PLB3 [YOL011W]
   Evidence: PMID 22345606

93. PS phospholipase B (1-18:0, 2-16:1), cell envelope (r_3060), EC 3.1.1.5
   H2O + phosphatidyl-L-serine (1-18:0, 2-16:1) → H+ + palmitoleate + 1-acylglycerophosphoserine (18:0)  (cell envelope)
   Genes: PLB2 [YMR006C] or PLB3 [YOL011W]
   Evidence: PMID 22345606

94. LPS phospholipase B (18:0), cell envelope (r_3068), EC 3.1.1.5
   H2O + 1-acylglycerophosphoserine (18:0) → H+ + stearate + sn-glycero-3-phosphoserine  (cell envelope)
   Genes: PLB2 [YMR006C] or PLB3 [YOL011W]
   Evidence: PMID 22345606

95. PS phospholipase B (1-18:1, 2-16:1), cell envelope (r_3061), EC 3.1.1.5
   H2O + phosphatidyl-L-serine (1-18:1, 2-16:1) → H+ + palmitoleate + 1-acylglycerophosphoserine (18:1)  (cell envelope)
   Genes: PLB2 [YMR006C] or PLB3 [YOL011W]
   Evidence: PMID 22345606

96. LPS phospholipase B (18:1), cell envelope (r_3069), EC 3.1.1.5
   H2O + 1-acylglycerophosphoserine (18:1) → H+ + oleate + sn-glycero-3-phosphoserine  (cell envelope)
   Genes: PLB2 [YMR006C] or PLB3 [YOL011W]
   Evidence: PMID 22345606

97. PS phospholipase B (1-16:0, 2-18:1), cell envelope (r_3062), EC 3.1.1.5
   H2O + phosphatidyl-L-serine (1-16:0, 2-18:1) → H+ + oleate + 1-acylglycerophosphoserine (16:0)  (cell envelope)
   Genes: PLB2 [YMR006C] or PLB3 [YOL011W]
   Evidence: PMID 22345606

98. PS phospholipase B (1-16:1, 2-18:1), cell envelope (r_3063), EC 3.1.1.5
   H2O + phosphatidyl-L-serine (1-16:1, 2-18:1) → H+ + oleate + 1-acylglycerophosphoserine (16:1)  (cell envelope)
   Genes: PLB2 [YMR006C] or PLB3 [YOL011W]
   Evidence: PMID 22345606

99. PS phospholipase B (1-18:0, 2-18:1), cell envelope (r_3064), EC 3.1.1.5
   H2O + phosphatidyl-L-serine (1-18:0, 2-18:1) → H+ + oleate + 1-acylglycerophosphoserine (18:0)  (cell envelope)
   Genes: PLB2 [YMR006C] or PLB3 [YOL011W]
   Evidence: PMID 22345606

100. PS phospholipase B (1-18:1, 2-18:1), cell envelope (r_3065), EC 3.1.1.5
   H2O + phosphatidyl-L-serine (1-18:1, 2-18:1) → H+ + oleate + 1-acylglycerophosphoserine (18:1)  (cell envelope)
   Genes: PLB2 [YMR006C] or PLB3 [YOL011W]
   Evidence: PMID 22345606

Genes: CKI1, EKI1, ECT1, AYR1, CDS1, CHO1, PSD1, CHO2, OPI3, EPT1, CPT1, PLB2, PLB1, PLB3